De Novo Triacylglycerol Biosynthesis TG(22:0/12:0/i-21:0) (SMP0106067, PW107108)

Organism: Rattus norvegicus
Category: Metabolic

Description
A triglyceride (TG, triacylglycerol, TAG, or triacylglyceride) is an ester derived from glycerol and three fatty acids. Triglycerides are the main constituents of body fat in humans and other animals, as well as vegetable fat. They are also present in the blood to enable the bidirectional transference of adipose fat and blood glucose from the liver, and are a major component of human skin oils (Wikipedia). De novo biosynthesis of triglycerides is also known as the phosphatidic acid pathway, and it is mainly associated with the liver and adipose tissue. All membrane-localized enzymes are coloured dark green in the image. First, dihydroxyacetone phosphate (or glycerone phosphate) from glycolysis is used by the cytosolic enzyme glycerol-3-phosphate dehydrogenase [NAD(+)] to synthesize sn-glycerol 3-phosphate. Second, the mitochondrial outer membrane enzyme glycerol-3-phosphate acyltransferase esterifies an acyl-group to the sn-1 position of sn-glycerol 3-phosphate to form 1-acyl-sn-glycerol 3-phosphate (lysophosphatidic acid or LPA). The next three steps are localized to the endoplasmic reticulum membrane. The enzyme 1-acyl-sn-glycerol-3-phosphate acyltransferase converts LPA into phosphatidic acid (1,2-diacyl-sn-glycerol 3-phosphate) by esterifying an acyl-group to the sn-2 position of the glycerol backbone. Next, magnesium-dependent phosphatidate phosphatase catalyzes the conversion of phosphatidic acid into diacylglycerol. Last, the enzyme diacylglycerol O-acyltransferase synthesizes triacylglycerol from diacylglycerol and a fatty acyl-CoA.

Proteins
Glycerol-3-phosphate dehydrogenase [NAD(+)] (Gpd1l, D3ZAP9); Glycerol-3-phosphate acyltransferase 2, mitochondrial (Gpat2, D3ZI76); 1-acylglycerol-3-phosphate O-acyltransferase 1; Lipin 2; Diacylglycerol O-acyltransferase 1 (Dgat1, Q9ERM3)

Metabolites
Coenzyme A; DG(22:0/12:0/0:0); Dihydroxyacetone phosphate; Docosanoyl-CoA; Glycerol 3-phosphate; Hydrogen Ion; Isoheneicosanoyl-CoA; LPA(22:0/0:0); Lauroyl-CoA; NAD; NADH; PA(22:0/12:0); Phosphate; TG(22:0/12:0/i-21:0); Water

Reactions and transport
1. NADH + Dihydroxyacetone phosphate + Hydrogen Ion => NAD + Glycerol 3-phosphate; catalysed by Glycerol-3-phosphate dehydrogenase [NAD(+)], cytoplasmic (Gpd1l)
2. Docosanoyl-CoA + Glycerol 3-phosphate => Coenzyme A + LPA(22:0/0:0); catalysed by Glycerol-3-phosphate acyltransferase 2, mitochondrial (Gpat2)
3. Transport: LPA(22:0/0:0) [Mitochondrial Outer Membrane] => LPA(22:0/0:0) [Endoplasmic Reticulum Membrane]
4. Lauroyl-CoA + LPA(22:0/0:0) => Coenzyme A + PA(22:0/12:0); catalysed by 1-acylglycerol-3-phosphate O-acyltransferase 1
5. Water + PA(22:0/12:0) => DG(22:0/12:0/0:0) + Phosphate; catalysed by Lipin 2
6. DG(22:0/12:0/0:0) + Isoheneicosanoyl-CoA => Coenzyme A + TG(22:0/12:0/i-21:0); catalysed by Diacylglycerol O-acyltransferase (Dgat1)

Linked pathways
Glycolysis via Dihydroxyacetone phosphate